organ_specific_metabolic_network_Adipose_Aggregate_feeding (cfoguet/cobrafunctions): Exchange and demand reactions
Organism: an organism or community that the file does not name
251 reactions.

Boundary reactions, mitochondrion, leaves the system: Deoxyadenosine triphosphate; dCTP; dGTP; Thymidine 5'-triphosphate; 4-Hydroxyproline.

Boundary reactions, cytosol, leaves the system: Spermine; Sodium; 5-S-Cysteinyldopa; Triglyceride.

Boundary reactions, Golgi apparatus, leaves the system: Sialyl-Tn Antigen; Ganglioside GD3 (d18:1/12:0).

Boundary reactions, cytosol, both ways: Coenzyme A.

Boundary reactions, extracellular space, both ways: 13-Cis-Retinoyl Glucuronide; Calcidiol; 2-Hydroxybutyric acid; 2-Methylcitric acid; 4-Methylpentanal; Acetylcholine; Aldosterone; Arachidonic acid; Ascorbic acid; Bilirubin; Carbon monoxide; L-Carnitine; Cortisol; Dehydroascorbic acid; Dopamine; Estradiol; 17-beta-Estradiol-3-glucuronide; "Iv3-A-Neu5Ac,Iii4-A-Fuc-Lc4Cer"; Oxidized glutathione; Glutathione; Hyaluronic acid; Hydrogen carbonate; 4-Hydroxyestradiol; Inosinic acid; myo-Inositol; Keratan Sulfate Ii (Core 2-Linked); Leukotriene A4; Leukotriene B4; Linoleic acid; Alpha-Linolenic acid; 1-Acyl-Sn-Glycero-3-Phosphocholine; Nervonic acid; Phosphatidylethanolamine; Phosphatidylserine; All-trans-retinoic acid; Stearidonic acid; Triglyceride; Eicosapentaenoic acid; Cholesterol Ester; "7-a,27-Dihydroxycholesterol"; FAD; Formaldehyde; Hydrogen sulfide; Galactosylglycerol; Orotic acid; Sulfite; Xanthurenic acid; N-Acylsphingosine; Lauroyl Carnitine; QH2; 5'-Methylthioadenosine; 5-Hydroxyindoleacetic acid; Ureidopropionic acid; Phosphorylcholine; L-Cystathionine; dCMP; O-Phosphoethanolamine; Glycerophosphocholine; Isocitric acid; (2R)-2-Hydroxy-3-(phosphonatooxy)propanoate; Orotidylic acid; Argininosuccinic acid; L-Acetylcarnitine; Propionylcarnitine; O-Octadecanoyl-R-Carnitine; Dihydrouracil; S-Adenosylmethionine; L-Alpha-aminobutyric acid; N-Acetyl-L-Asparagine; Cortisone; Elaidic carnitine; Formiminoglutamic acid; Methylmalonic acid; Hexanoyl-CoA; Linoleyl carnitine; Mevalonic acid; 1-Heptadecanoylglycerophosphoethanolamine (C17:0 Pe); Tetradecenoylcarnitine; Urocanic acid; 5-Aminolevulinic acid; Glyceric acid; Phenylacetic acid; Phosphoserine; L-Prolinylglycine; F1Alpha; N-Acetylneuraminic acid; Gluconic acid; Acetoacetic acid; Adenosine; L-Aspartic acid; Butyric acid; Cysteinylglycine; Deoxycytidine; Deoxyuridine; Fumaric acid; D-Galactose; L-Glutamic acid; Hydrogen Ion; Water; L-Isoleucine; L-Lactic acid; L-Leucine; L-Lysine; L-Methionine; Sodium; Ornithine; Phosphate; Riboflavin; Sulfate; Succinic acid; Uridine; L-Valine; Pantothenic acid; L-Cysteine; L-Histidine; L-Threonine; L-Glutamine; L-Phenylalanine; L-Tyrosine; L-Arginine; Acetic acid; Glycerol; L-Tryptophan; Propionic acid; Glucosamine; Trehalose; Ethanol; Acetaldehyde; Ethylmalonic Acid; 1-Methylhistamine; S-Adenosylmethioninamine; Sphingosine; Aminoacetone; Dihydrobiopterin; Sphinganine; "Fructose 1,6-bisphosphate"; "1,2-Dehydrosalsolinol"; 5-S-Glutathionyl-L-Dopa; D-Glucose; Adrenic acid; Choline; Cholic acid; Docosapentaenoic acid; Cytidine monophosphate; Docosahexaenoic acid; Hydrogen cyanide; Hexacosanoic acid; Heptadecanoic acid; Tetracosanoic acid; Pentadecanoic acid.

Boundary reactions, extracellular space, both ways: Serotonin; Taurocholic acid; Thiocyanate; Testosterone; Vaccenic acid; CDP; Decanoylcarnitine; Butyrylcarnitine; L-Octanoylcarnitine; Behenic acid; "6Z,9Z-Octadecadienoylcarnitine"; L-Palmitoylcarnitine; Palmitoleoyl-Carnitine; Hydroxypropionic acid; Lathosterol; Benzoic acid; cis-Aconitic acid; 2-Ketobutyric acid; L-Asparagine; Glycylproline; L-Malic acid; L-Serine; Glycine; 2-Methyl-3-Hydroxy-Butyrate; Ecgonine methyl ester; 27-Hydroxycholesterol; Porphobilinogen; Cocaine; 5-S-Cysteinylglycine Dopa; Ammonia; L-Alanine; Adenosine monophosphate; Cholesterol; Hydrogen peroxide; "Hyaluronan biosynthesis, precursor 1"; Fe2+; Fe3+; L-Proline; Lauroyl Carnitine; Flavin Mononucleotide; N-Acetyl-L-Asparagine; 5-S-Cysteinyldopa; Phosphatidylcholine; Citrulline; Elaidic acid; Eicosadienoic acid; "8,11,14-Eicosatrienoic acid"; Dodecanoic acid; L-Dopa; 6beta-Hydroxytestosterone; Corticosterone; Acetyl-L-Lysine; Anandamide; 1-Myristoylglycerophosphoethanolamine (C14:0 Pe); 2-Hydroxy-Isovalerate; Acetone; 5-Thymidylic acid; Thymidine 5'-triphosphate; Tiglyl Carnitine; "1-Docosapentenoylglycerophosphocholine (Delta 4, 7, 10, 13, 16), Sn1-Lpc (22:5)-W6"; Putrescine; 2-Hydroxy-3-Methyl-Valerate; Desmosterol; dTDP.

Boundary reactions, extracellular space, leaves the system: 1 Acyl Phosphoglycerol; Phosphatidylglycerol; Carbon dioxide; Superoxide.

Boundary reactions, extracellular space, enters the system: Arachidic acid; Palmitic acid; Stearic acid; Oleic acid; Myristic acid; Erucic acid; Eicosenoic acid; 9E-Tetradecenoic Acid (N-C14:1); Hexanoate (N-C6:0); Oxygen; Caproate (6:0); Palmitoleic acid.

Boundary reactions, [, both ways: Mono(Glucosyluronic Acid)Bilirubin; Uridine diphosphate glucuronic acid; Maltotetraose; Formic acid; Pyruvic acid; AICAR; L-Kynurenine.

Boundary reactions, [, leaves the system: Taurine.

Boundary reactions, endoplasmic reticulum, leaves the system: O-Phosphoethanolamine.